Glutamate metabolism in an organism or community that the file does not name
Subsystem of GCF_902166045.1 (pascalaldo/bigg_models_data), a genome-scale metabolic model of an organism or community that the file does not name. It holds 6 reactions and 12 genes.
The model file names no subsystems; reactions are grouped by the subsystem or pathway that their identifiers have in BiGG, VMH, KEGG or MetaCyc, so a group may be only a fragment of its pathway.

1. UDP N acetylglucosamine diphosphorylase (UDPACGLP), EC 2.7.7.23
   N-Acetyl-D-glucosamine 1-phosphate + H+ + UTP <=> Diphosphate + UDP-N-acetyl-D-galactosamine  (cytosol)
   Genes: CLOINNGCF_902166045_11145

2. Glutamine synthetase (GLNS), EC 6.3.1.2
   ATP + L-Glutamate + Ammonium => ADP + L-Glutamine + H+ + Phosphate  (cytosol)
   Genes: CLOINNGCF_902166045_01120 or CLOINNGCF_902166045_02085

3. Glutaminase (GLUN), EC 1.4.1.13, 1.4.7.1, 3.5.1.2, 3.5.1.38, 4.3.3.6, 6.3.4.2, 6.3.5.2, 6.3.5.4, 6.3.5.5
   L-Glutamine + H2O => L-Glutamate + Ammonium  (cytosol)
   Genes: CLOINNGCF_902166045_01890 or CLOINNGCF_902166045_13825

4. Glutamate dehydrogenase (NADP) (GLUDy), EC 1.4.1.13, 1.4.1.3, 1.4.1.4
   L-Glutamate + H2O + NADP+ <=> 2-Oxoglutarate + H+ + NADPH + Ammonium  (cytosol)
   Genes: CLOINNGCF_902166045_01140 or CLOINNGCF_902166045_17230

5. Glutamate synthase  NADH2 (GLUSx), EC 1.4.1.14
   2-Oxoglutarate + L-Glutamine + H+ + NADH => 2 L-Glutamate + NAD+  (cytosol)
   Genes: CLOINNGCF_902166045_01890 or (CLOINNGCF_902166045_01125 and CLOINNGCF_902166045_01130 and CLOINNGCF_902166045_01135 and CLOINNGCF_902166045_01315)

6. Glutamate synthase (NADPH) (GLUSy), EC 1.4.1.13
   2-Oxoglutarate + L-Glutamine + H+ + NADPH => 2 L-Glutamate + NADP+  (cytosol)
   Genes: CLOINNGCF_902166045_01130 or CLOINNGCF_902166045_01890 or (CLOINNGCF_902166045_01130 and CLOINNGCF_902166045_06435)

Genes: CLOINNGCF_902166045_01120, CLOINNGCF_902166045_02085, CLOINNGCF_902166045_01140, CLOINNGCF_902166045_17230, CLOINNGCF_902166045_01890, CLOINNGCF_902166045_13825, CLOINNGCF_902166045_01125, CLOINNGCF_902166045_01130, CLOINNGCF_902166045_01135, CLOINNGCF_902166045_01315, CLOINNGCF_902166045_06435, CLOINNGCF_902166045_11145